Rhodopseudomonas palustris CGA009 (jmcamza/biotech-strains-gems), a genome-scale metabolic model of Rhodopseudomonas palustris CGA009: subsystems with one or two reactions
The model file names no subsystems; reactions are grouped by the subsystem or pathway that their identifiers have in BiGG, VMH, KEGG or MetaCyc, so a group may be only a fragment of its pathway.

- CoA + 3-Oxoadipyl-CoA -> Acetyl-CoA + Succinyl-CoA in the cytosol. 3-oxoadipyl-CoA thiolase (EC 2.3.1.174), encoded by pcaF [WP_011156081_1] or I8G32_RS02755 [WP_011156099_1].
Subsystem: Benzoate degradation

- 4-Aminobutanal + H2O + NADP+ -> 4-Aminobutanoate + 2 H+ + NADPH in the cytosol. 4-Aminobutyraldehyde:NAD+ oxidoreductase (EC 1.2.1.3), encoded by WP_011156770.1.
Subsystem: Urea cycle and metabolism of amino groups

- N-Acetyl-D-glucosamine 6-phosphate <-> N-Acetyl-D-glucosamine 1-phosphate in the cytosol. Phosphoacetylglucosamine mutase (EC 5.4.2.3), no gene assigned.
Subsystem: Aminosugars metabolism

- (S)-2-Acetolactate + H+ -> CO2 + R Acetoin in the cytosol. Acetolactate decarboxylase (EC 4.1.1.5), no gene assigned.
Subsystem: Carbohydrate Metabolism

- DAMP + DATP <-> 2 DADP in the cytosol. Adenylate kinase (d form), encoded by I8G32_RS16595 [WP_011158774_1].
- ATP + H+ + Sulfate -> Adenosine 5'-phosphosulfate + Diphosphate in the cytosol. Sulfate adenylyltransferase (EC 2.7.7.4), encoded by lepA [WP_011155920_1] and cysD [WP_041810193_1].
Subsystem: Nucleotides

- 5-amino-1-(5-phospho-D-ribosyl)imidazole + H2O -> 4-Amino-5-hydroxymethyl-2-methylpyrimidine + Glycolaldehyde + 0.5 O2 + Phosphate in the cytosol. 4 amino 5 hydroxymethyl 2 methylpyrimidine synthetase, encoded by thiC [WP_011159117_1].
Subsystem: Coenzymes and prosthetic groups

- 2-Oxoglutarate + D-Alanine <-> D-Glutamate + Pyruvate in the cytosol. D-alanine transaminase (EC 2.6.1.21), encoded by I8G32_RS13340 [WP_011158146_1].
Subsystem: Stickland Reaction

- D-Glyceraldehyde + H+ + NADPH -> Glycerol + NADP+ in the cytosol. Alcohol dehydrogenase  glycerol  NADP (EC 1.1.1.72), encoded by I8G32_RS22360 [WP_011159870_1].
- D-Glyceraldehyde + H2O + NAD+ -> (R)-Glycerate + 2 H+ + NADH in the cytosol. D-Glyceraldehyde dehydrogenase (EC 1.2.1.3), encoded by I8G32_RS00575 [WP_011155683_1] or WP_011156770.1.
Subsystem: Glycerolipid metabolism

- Hydrogen peroxide + Methanol -> Formaldehyde + 2 H2O in the cytosol. Peroxidase (multiple substrates) (EC 1.11.1.7), encoded by katG [WP_011155997_1].
- Formaldehyde + H2O + NAD+ -> Formate + 2 H+ + NADH in the cytosol. Aldehyde dehydrogenase  formaldehyde  NAD (EC 1.2.1.46), encoded by I8G32_RS00575 [WP_011155683_1] or I8G32_RS03450 [WP_011156241_1].
Subsystem: Redox Metabolism

- H2O + NAD+ + Indole 3 acetaldehyde -> 2 H+ + NADH + Indole 3 acetate in the cytosol. Aldehyde dehydrogenase (indole-3-acetaldehyde, NAD) (EC 1.2.1.3), no gene assigned.
- 2-Oxoglutarate + L-Tryptophan <-> L-Glutamate + Indolepyruvate in the cytosol. Tryptophan transaminase (EC 2.6.1.27), encoded by pdxR [WP_011155676_1] or I8G32_RS06205 [WP_011156780_1].
Subsystem: Tryptophan metabolism

- Betaine aldehyde + H2O + NADP+ -> Glycine betaine + 2 H+ + NADPH in the cytosol. Betaine-aldehyde dehydrogenase (EC 1.2.1.8), encoded by I8G32_RS00575 [WP_011155683_1].
- H2O + Choline sulfate -> Choline + H+ + Sulfate in the cytosol. CHOLINE-SULFATASE-RXN (EC 3.1.6.6), encoded by I8G32_RS06965 [WP_011156928_1].
Subsystem: Alternate Carbon and Nitrogen source, Amines and Polyamines Metabolism

- Choline + NAD+ -> Betaine aldehyde + H+ + NADH in the cytosol. Choline dehydrogenase (EC 1.1.1.1), encoded by yiaY [WP_011156769_1] or I8G32_RS13465 [WP_011158169_1].
- L-Alanine + Reduced glutathione -> Cys-Gly + 5 L Glutamyl L alanine in the cytosol. G glutamyltransferase (EC 2.3.2.2), encoded by ggt [WP_011155596_1].
Subsystem: Other Amino Acid Metabolism

- ATP + Deoxyguanosine -> ADP + DGMP + H+ in the cytosol. Deoxyguanosine kinase (EC 2.7.1.113, 2.7.1.145, 2.7.1.74), no gene assigned.
Subsystem: Purine metabolism

- Dihydroneopterin -> Glycolaldehyde + 2 Amino 4 hydroxy 6 hydroxymethyl 7 8 dihydropteridine in the cytosol. Dihydroneopterin aldolase, no gene assigned.
- Chorismate + Ammonium -> 4-amino-4-deoxychorismate + H2O in the cytosol. PABB (EC 2.6.1.85), no gene assigned.
Subsystem: Folate biosynthesis

- 5,6-dihydrouracil + H2O -> H+ + N-Carbamoyl-beta-alanine in the cytosol. Dihydropyrimidinase (5,6-dihydrouracil) (EC 3.5.2.2), no gene assigned.
- 2 H+ + H2O + N-Carbamoyl-beta-alanine -> Beta-Alanine + CO2 + Ammonium in the cytosol. B-ureidopropionase (EC 3.5.1.6), encoded by I8G32_RS08920 [WP_011157471_1].
Subsystem: Pyrimidine catabolism

- GTP + 3 H2O -> Formate + 2 H+ + Diphosphate + 2 5 Diamino 6 hydroxy 4 5 phosphoribosylamino pyrimidine in the cytosol. GTP cyclohydrolase II, encoded by ribB [WP_012494818_1].
- H+ + H2O + 2 5 Diamino 6 hydroxy 4 5 phosphoribosylamino pyrimidine -> 5-Amino-6-(5'-phosphoribosylamino)uracil + Ammonium in the cytosol. Diaminohydroxyphosphoribosylaminopyrimidine deaminase, encoded by ribD [WP_011158277_1].
Subsystem: Riboflavin metabolism

- Formate + NAD+ -> CO2 + NADH in the cytosol. Formate dehydrogenase (EC 1.2.1.2), encoded by (I8G32_RS01975 [WP_011155948_1] and fdhD [WP_011156302_1]) or (I8G32_RS03745 [WP_011156299_1] and I8G32_RS03750 [WP_011156300_1] and fdhF [WP_011156301_1] and WP_085977284.1).
Subsystem: Methane metabolism

- FMN + H+ + NADPH -> NADP+ + Flavin mononucleotide reduced in the cytosol. FMN reductase  NADPH dependent, no gene assigned.
Subsystem: Membrane bioenergetics

- H+ + NADP+ + 2 Reduced ferredoxin <-> NADPH + 2 Oxidized ferredoxin in the cytosol. Ferredoxin---NADP+ reductase (EC 1.18.1.2), no gene assigned.
Subsystem: Photosynthesis

- FAD [cytosol] + D-Gluconate [periplasm] <-> FADH2 [cytosol] + 2-Dehydro-D-gluconate [periplasm]. GADktpp (EC 1.1.99.3), no gene assigned.
Subsystem: Glycolysis

- 5,6,7,8-Tetrahydrofolate + S Aminomethyldihydrolipoylprotein -> 5,10-Methylenetetrahydrofolate + Ammonium + Dihydrolipolprotein in the cytosol. Glycine cleavage complex (EC 2.1.2.10), no gene assigned.
Subsystem: One carbon pool by folate

- 5 L Glutamyl L alanine -> L-Alanine + 5-Oxoproline in the cytosol. GGLUCT2, no gene assigned.
Subsystem: Membrane Metabolism

- H2O + Tryptophanyl-beta-D-glucuronide -> D-Glucuronate + H+ + L-Tryptophan in the cytosol. Beta-glucuronidase (tryptophanyl), no gene assigned.
- L-Tryptophan + UDP-D-glucuronate <-> UDP + Tryptophanyl-beta-D-glucuronide in the cytosol. Glucuronosyltransferase (tryptophanyl), no gene assigned.
Subsystem: Galactose metabolism

- Glycolate + O2 -> Glyoxylate + Hydrogen peroxide in the cytosol. Glycolate oxidase (EC 1.1.3.15), encoded by I8G32_RS06435 [WP_011156825_1] or (I8G32_RS05765 [WP_011156694_1] and I8G32_RS05770 [WP_011156695_1] and glcF [WP_011156696_1]).
- Glyoxylate + H2O + NAD+ -> 2 H+ + NADH + Oxalate in the cytosol. Glyoxylate oxidase, encoded by I8G32_RS00575 [WP_011155683_1] or WP_011156770.1.
Subsystem: Glyoxylate and dicarboxylate metabolism

- Glyoxylate + H+ + NADH -> Glycolate + NAD+ in the cytosol. Glycolate dehydrogenase (NAD) (EC 1.1.1.79), encoded by I8G32_RS02195 [WP_011155990_1].
- Glyoxylate + H+ + NADPH -> Glycolate + NADP+ in the cytosol. Glycolate dehydrogenase (NADP) (EC 1.1.1.79), encoded by I8G32_RS02195 [WP_011155990_1].
Subsystem: Glyoxylate Metabolism

- (R)-S-Lactoylglutathione <-> Reduced glutathione + Methylglyoxal in the cytosol. Glyoxalase I; Ni-dependent (EC 4.4.1.5), encoded by I8G32_RS07030 [WP_011156940_1].
- ATP + D-Ribulose 5-phosphate -> ADP + H+ + D-Ribulose 1,5-bisphosphate in the cytosol. Phosphoribulokinase (EC 2.7.1.19), no gene assigned.
Subsystem: Calvin cycle/Pentose phosphate pathway

- 2 Reduced glutathione + Hydrogen peroxide -> Oxidized glutathione + 2 H2O in the cytosol. Glutathione peridoxase (EC 1.11.1.9), encoded by I8G32_RS18685 [WP_011159166_1].
- ATP + 2 H2O + 5-Oxoproline -> ADP + L-Glutamate + H+ + Phosphate in the cytosol. 5-Oxoproline amidohydrolase (ATP-hydrolysing) (ir) (EC 3.5.2.9), no gene assigned.
Subsystem: Glutathione metabolism

- Hydroxymethylglutaryl CoA C27H39N7O20P3S -> Acetoacetate + Acetyl-CoA in the cytosol. Hydroxymethylglutaryl-CoA lyase (EC 4.1.3.4), encoded by I8G32_RS13030 [WP_011158090_1].
- 2-C-methyl-D-erythritol 2,4-cyclodiphosphate + NADPH -> 1-hydroxy-2-methyl-2-(E)-butenyl 4-diphosphate + H2O + NADP+ in the cytosol. 2C-methyl-D-erythritol 2,4 cyclodiphosphate dehydratase, encoded by ispG [WP_042440732_1].
Subsystem: Terpenoid backbone biosynthesis

- Potassium [cytosol] + H+ [extracellular space] -> H+ [cytosol] + Potassium [extracellular space]. Potassium transport out via proton antiport, encoded by I8G32_RS14345 [WP_011158340_1] or I8G32_RS14350 [WP_011158341_1] or I8G32_RS14355 [WP_011158342_1] or I8G32_RS14365 [WP_011158344_1] or mnhG [WP_012496254_1].
Subsystem: Channel-type facilitator

- H2O + Maltose -> 2 D-Glucose in the cytosol. Alpha glucosidase (EC 3.2.1.20), encoded by I8G32_RS24620 [WP_011160291_1].
Subsystem: Starch and sucrose metabolism

- CoA + NAD+ + Propanal <-> H+ + NADH + Propanoyl-CoA in the cytosol. Methylmalonate-semialdehyde dehydrogenase (propanol) (EC 1.2.1.87), encoded by I8G32_RS17750 [WP_011158992_1].
Subsystem: 1 2 Propanediol Catabolism

- CoA + Malonate semialdehyde + NAD+ -> Acetyl-CoA + CO2 + NADH in the cytosol. Methylmalonate-semialdehyde dehydrogenase (malonic semialdehyde) (EC 1.2.1.27), encoded by I8G32_RS17750 [WP_011158992_1].
Subsystem: Inositol Metabolism

- H+ + Ammonia <-> Ammonium in the cytosol. Ammomnium proton dissociation, spontaneous (no gene).
Subsystem: Other

- ATP + H2O -> ADP + H+ + Phosphate in the cytosol. Nucleoside-triphosphatase (ATP) (EC 3.6.4.9), encoded by dnaK [WP_011155901_1] or WP_011159619.1.
- ATP + H2O -> ADP + H+ + Phosphate in the cytosol. ATP maintenance requirement (EC 3.6.1.15, 3.6.1.3, 3.6.1.5), spontaneous (no gene).
Subsystem: Biomass and maintenance functions

- Nitrate + Reduced thioredoxin -> H2O + Nitrite + Oxidized thioredoxin in the cytosol. NTRARz, no gene assigned.
Subsystem: Nitrite metabolism

- H+ + Pyruvate + Lipoamide -> CO2 + S-Acetyldihydrolipoamide in the cytosol. Pyruvate dehydrogenase (lipoamide) (EC 1.2.4.1), encoded by lpdA [WP_011158412_1].
- CoA + S-Acetyldihydrolipoamide <-> Acetyl-CoA + Dihydrolipoamide in the cytosol. Pyruvate dehydrogenase (dihydrolipoamide) reversible (EC 2.3.1.12), no gene assigned.
Subsystem: Gluconeogenesis

- H2O + Phosphatidyl 1D myo inositol -> 1,2-Diacyl-sn-glycerol (dihexadecanoyl, n-C16:0) + H+ + 1D-myo-Inositol 1-phosphate in the cytosol. PLCD, no gene assigned.
Subsystem: Fatty Acid Metabolism

- ATP + Diphosphate -> ADP + Inorganic triphosphate in the cytosol. Polyphosphate kinase, encoded by I8G32_RS23625 [WP_011160101_1] or I8G32_RS15670 [WP_012496515_1].
- ATP + Phosphate -> ADP + Diphosphate in the cytosol. Polyphosphate kinase, encoded by I8G32_RS23625 [WP_011160101_1].
Subsystem: Respiration

- ATP + N2-Formyl-N1-(5-phospho-D-ribosyl)glycinamide + L-Glutamine + H2O -> ADP + 2-(Formamido)-N1-(5-phospho-D-ribosyl)acetamidine + L-Glutamate + 2 H+ + Phosphate in the cytosol. Phosphoribosylformylglycinamidine synthase (EC 6.3.5.3), encoded by purL [WP_011157156_1] and purQ [WP_011159356_1] and purS [WP_011159358_1].
- 2 H2O + O2 + Urate -> Allantoin + CO2 + Hydrogen peroxide in the cytosol. Uricase (EC 1.7.3.3), no gene assigned.
Subsystem: Nucleotides and nucleic acids

- O2 + Pyridoxine -> Hydrogen peroxide + Pyridoxal in the cytosol. Pyridoxine oxidase (EC 1.4.3.5), encoded by pdxH [WP_011156760_1].
Subsystem: Vitamin B6 metabolism

- H+ + IDP + Phosphoenolpyruvate -> ITP + Pyruvate in the cytosol. Pyruvate kinase(5) (EC 2.7.1.40), encoded by I8G32_RS11665 [WP_042441034_1].
- ITP + Uridine -> H+ + IDP + UMP in the cytosol. Uridine kinase (ITP:Uridine) (EC 2.7.1.48), no gene assigned.
Subsystem: Pyrimidine metabolism

- O2 + D-Ribulose 1,5-bisphosphate -> 2-Phosphoglycolate + 3-Phospho-D-glycerate + 2 H+ in the cytosol. Ribulose-bisphosphate carboxylase (EC 4.1.1.39), encoded by I8G32_RS07960 [WP_011157118_1] and I8G32_RS07965 [WP_011157119_1].
Subsystem: Carbon fixation

- H+ [extracellular space] + D-Sorbitol [extracellular space] -> H+ [cytosol] + D-Sorbitol [cytosol]. D sorbitol transport in via proton symport, no gene assigned.
Subsystem: Secondary transporters

- Pyruvate + L-Serine <-> L-Alanine + Hydroxypyruvate in the cytosol. Serine-pyruvate aminotransferase (EC 2.6.1.51), encoded by I8G32_RS04035 [WP_011156356_1].
Subsystem: Alanine, aspartate and glutamate metabolism

- H+ + NADPH + Succinyl-CoA <-> CoA + NADP+ + Succinic semialdehyde in the cytosol. Succinyl-coA reductase (NADPH) (EC 1.2.1.76), encoded by I8G32_RS02390 [WP_011156029_1].
Subsystem: Oxidoreduction of electron transfer metabolites

- ATP [cytosol] + H2O [cytosol] + Succinate [extracellular space] -> ADP [cytosol] + H+ [cytosol] + Phosphate [cytosol] + Succinate [cytosol]. Succinate transport via ABC system, encoded by I8G32_RS14310 [WP_011158333_1].
Subsystem: SUCC transport

- ATP [cytosol] + H2O [cytosol] + Sucrose [extracellular space] -> ADP [cytosol] + H+ [cytosol] + Phosphate [cytosol] + Sucrose [cytosol]. Sucrose transport in via ABC transport, no gene assigned.
Subsystem: SUC transport

- DTDP-L-rhamnose + NADP+ <-> DTDP-4-dehydro-6-deoxy-L-mannose + H+ + NADPH in the cytosol. DTDP-4-dehydrorhamnose reductase (EC 1.1.1.133), encoded by rfbD [WP_011155687_1].
Subsystem: Lipopolysaccharide biosynthesis

- Hydrogen peroxide + Reduced thioredoxin -> 2 H2O + Oxidized thioredoxin in the cytosol. Hydrogen peroxide reductase (thioredoxin) (EC 1.11.1.16), encoded by (trxA [WP_011155644_1] and I8G32_RS12610 [WP_011158006_1]) or (trxA [WP_011155835_1] and I8G32_RS12610 [WP_011158006_1]) or (trxC [WP_011155941_1] and I8G32_RS12610 [WP_011158006_1]).
Subsystem: Cofactor and Prosthetic Group Metabolism

- ATP [cytosol] + H2O [cytosol] + L-Threonine [extracellular space] -> ADP [cytosol] + H+ [cytosol] + Phosphate [cytosol] + L-Threonine [cytosol]. L-threonine transport via ABC system, encoded by WP_011156235.1 and I8G32_RS06275 [WP_011156794_1] and I8G32_RS08955 [WP_011157258_1] and I8G32_RS20835 [WP_011159579_1] and I8G32_RS20820 [WP_042441261_1].
Subsystem: ATP-driven transport

- 2 H+ + H2O + Urea -> CO2 + 2 Ammonium in the cytosol. Urease (EC 3.5.1.5), encoded by (ureC [WP_011159199_1] and I8G32_RS18865 [WP_011159201_1] and I8G32_RS18870 [WP_011159202_1]) or (ureC [WP_011159199_1] and I8G32_RS18865 [WP_011159201_1] and I8G32_RS18870 [WP_011159202_1] and WP_011159203.1 and ureG [WP_011159762_1] and I8G32_RS18840 [WP_042441223_1] and I8G32_RS18845 [WP_042441224_1]).
Subsystem: UREA CYCLE

- ATP [cytosol] + H2O [cytosol] + Urea [periplasm] -> ADP [cytosol] + H+ [cytosol] + Phosphate [cytosol] + Urea [cytosol]. Urea transport via ABC system (periplasm), encoded by urtA [WP_011156814_1] and urtC [WP_011156816_1] and urtD [WP_011156817_1] and I8G32_RS07990 [WP_011157124_1] and urtE [WP_011159204_1].
Subsystem: Transport, ABC system